AGORA 1.03 Alistipes indistinctus YIT 12060: Pyrimidine synthesis
Organism: Alistipes indistinctus YIT 12060
25 reactions and 18 genes.

1. Carbamoyl-Phosphate Synthase (Glutamine-Hydrolysing), EC 6.3.5.5
   2 ATP + L-glutamine + H2O + Bicarbonate → 2 ADP + Carbamoyl phosphate + L-glutamate(1-) + 2 H+ + phosphate  (cytosol)
   Genes: 742725.3.peg.2115 or 742725.3.peg.427 or 742725.3.peg.428

2. aspartate carbamoyltransferase, EC 2.1.3.2
   L-aspartate(1-) + Carbamoyl phosphate → N-Carbamoyl-L-aspartate + H+ + phosphate  (cytosol)
   Genes: 742725.3.peg.2238

3. Dihydroorotase, EC 3.5.2.3
   (S)-dihydroorotate + H2O ⇌ N-Carbamoyl-L-aspartate + H+  (cytosol)
   Genes: 742725.3.peg.477

4. CTP Synthase (Glutamine), EC 6.3.4.2
   ATP + L-glutamine + H2O + UTP → ADP + CTP + L-glutamate(1-) + 2 H+ + phosphate  (cytosol)
   Genes: 742725.3.peg.1975

5. dihydoorotic acid dehydrogenase (quinone8)
   (S)-dihydroorotate + Ubiquinone-8 → Orotate + Ubiquinol-8  (cytosol)
   Genes: g.27472.CDS.2203 or g.27472.CDS.25 or g.27472.CDS.1965

6. Orotidine-5-phosphate pyrophosphate phosphoribosyltransferase
   Orotate + 5-Phospho-alpha-D-ribose 1-diphosphate → Orotidine 5-phosphate + Diphosphate  (cytosol)
   Genes: 742725.3.peg.693

7. Orotidine-5-Phosphate Decarboxylase, EC 4.1.1.23
   H+ + Orotidine 5-phosphate → CO2 + UMP  (cytosol)
   Genes: 742725.3.peg.1772

8. dihydroorotic acid (menaquinone-8)
   (S)-dihydroorotate + Menaquinone 8 → Menaquinol 8 + Orotate  (cytosol)
   Genes: g.27472.CDS.2203 or g.27472.CDS.25 or g.27472.CDS.1965

9. Fumarate dependent DHORD, EC 1.3.98.1
   (S)-dihydroorotate + Fumarate → Orotate + Succinate  (cytosol)
   Genes: 742725.3.peg.2247 or 742725.3.peg.510

10. thymidine kinase GTPThymidine
   GTP + Thymidine → dTMP + GDP + H+  (cytosol)

11. Uridine Kinase (ATP:Uridine), EC 2.7.1.213, 2.7.1.48
   ATP + Uridine → ADP + H+ + UMP  (cytosol)
   Genes: g.27472.CDS.2102 or g.27472.CDS.518

12. cytidine kinase (dCTP:Cytidine)
   Cytidine + dCTP → CMP + dCDP + H+  (cytosol)
   Genes: g.27472.CDS.2102

13. cytidine kinase (dUTP:Cytidine)
   Cytidine + dUTP → CMP + dUDP + H+  (cytosol)
   Genes: g.27472.CDS.2102

14. cytidine kinase (dATP:Cytidine)
   Cytidine + dATP → CMP + dADP + H+  (cytosol)
   Genes: g.27472.CDS.2102

15. cytidine kinase (dGTP:Cytidine)
   Cytidine + dGTP → CMP + dGDP + H+  (cytosol)
   Genes: g.27472.CDS.2102

16. cytidine kinase (dTTP:Cytidine)
   Cytidine + dTTP → CMP + dTDP + H+  (cytosol)
   Genes: g.27472.CDS.2102

17. uridine kinase (GTP:Uridine), EC 2.7.1.48
   GTP + Uridine → GDP + H+ + UMP  (cytosol)
   Genes: g.27472.CDS.2102 or g.27472.CDS.518

18. Urik3, EC 2.7.1.48
   ITP(3-) + Uridine → H+ + IDP(3-) + UMP  (cytosol)
   Genes: g.27472.CDS.2102 or g.27472.CDS.518

19. uridine kinase (UTP:Uridine)
   Uridine + UTP → H+ + UDP + UMP  (cytosol)
   Genes: g.27472.CDS.2102

20. uridine kinase (dCTP:Uridine)
   dCTP + Uridine → dCDP + H+ + UMP  (cytosol)
   Genes: g.27472.CDS.2102

21. uridine kinase (dUTP:Uridine)
   dUTP + Uridine → dUDP + H+ + UMP  (cytosol)
   Genes: g.27472.CDS.2102

22. uridine kinase (dATP:Uridine)
   dATP + Uridine → dADP + H+ + UMP  (cytosol)
   Genes: g.27472.CDS.2102

23. uridine kinase (dGTP:Uridine)
   dGTP + Uridine → dGDP + H+ + UMP  (cytosol)
   Genes: g.27472.CDS.2102

24. uridine kinase (dTTP:Uridine)
   dTTP + Uridine → dTDP + H+ + UMP  (cytosol)
   Genes: g.27472.CDS.2102

25. yUMP synthetase
   alpha-D-Ribose 5-phosphate + uracil ⇌ H2O + Pseudouridine 5-phosphate  (cytosol)
   Genes: (g.27472.CDS.2148 and g.27472.CDS.1933) or unknown genes and g.27472.CDS.1339 and unknown gene)